D-ALANINE METABOLISM in an organism or community that the file does not name
Subsystem of reduced_model_ZeLa_P2_Bio146 (LewisLabUCSD/iCHO3K), a genome-scale metabolic model of an organism or community that the file does not name. It holds 3 reactions and 3 genes.

1. D-Alanine transport to perixosome
   d-alanine [cytosol] => d-alanine [peroxisome]

2. D-Alanine Oxidase (x), EC 1.4.3.19, 1.4.3.3
   h2o + o2 + d-alanine => pyruvate + hydrogen peroxide + ammonium  (peroxisome)
   Genes: Dao

3. pyruvate peroxisomal transport via proton symport
   proton [cytosol] + pyruvate [cytosol] <=> pyruvate [peroxisome] + proton [peroxisome]
   Genes: Slc16a1 or Slc16a7